49319.0 (lanl/friendlyNets): ubiquinol-8 biosynthesis (eukaryotic)
Organism: Rubrobacter xylanophilus
3 reactions.
The model file names no subsystems; reactions are grouped by the subsystem or pathway that their identifiers have in BiGG, VMH, KEGG or MetaCyc, so a group may be only a fragment of its pathway.

1. RXN-9277, EC 1.14.13.-
   NADPH + O2 + H+ + 3-Octaprenyl-4-hydroxybenzoate => 3,4-dihydroxy-5-all-trans-octaprenylbenzoate + H2O + NADP  (cytosol)

2. 3-octaprenyl-4,5-dihydroxybenzoate methyltransferase, EC 2.1.1.114
   S-Adenosyl-L-methionine + 3,4-dihydroxy-5-all-trans-octaprenylbenzoate => S-Adenosyl-homocysteine + H+ + 3-(3,7,11,15,19,23-octamethyltetracosa-2,6,10,14,18,22-hexaenyl) -4-hydroxy-5-methoxy-benzoic acid  (cytosol)

3. RXN-9283, EC 4.1.1.-
   3-(3,7,11,15,19,23-octamethyltetracosa-2,6,10,14,18,22-hexaenyl) -4-hydroxy-5-methoxy-benzoic acid + H+ => CO2 + 2-Octaprenyl-6-methoxyphenol  (cytosol)